(5Z)-dodecenoate biosynthesis II in an organism that the file does not name
Subsystem of halo_metacycmodel_60 (Halo-GEM), a genome-scale metabolic model of an organism that the file does not name. It holds 5 reactions and 5 genes.

1. trans-2-decenoyl-ACP isomerase;(2E)-dec-2-enoyl-[acp] isomerase;trans-2-decenoyl-[acyl-carrier-protein] isomerase;trans-2-decenoyl-[acyl-carrier protein] isomerase (5.3.3.14-RXN), EC 5.3.3.14
   O-(S-2E-decenoylpantetheine-4'-phosphoryl)-L-serine residue <=> Cis-delta-3-decenoyl-ACPs  (system)
   Genes: g2078

2. (5Z)-3-oxo-dodec-5-enoyl-[acp] synthase;beta-keto-cis-Delta5-dodecenoyl-[acp] synthase (RXN0-2141), EC 2.3.1.179, 2.3.1.41
   Cis-delta-3-decenoyl-ACPs + Malonyl-acyl-carrierprotein- + H+ => Acyl carrier protein + CO2 + O-[S-3-oxo-(5Z-dodecenoylpantetheine)-4'-phosphoryl]-L-serine residue  (system)
   Genes: g2077
   Evidence: PMID 11566998

3. 3-oxo-cis-Delta5-dodecenoyl-[acp] reductase (RXN0-2142), EC 1.1.1.100
   NADPH + H+ + O-[S-3-oxo-(5Z-dodecenoylpantetheine)-4'-phosphoryl]-L-serine residue => NADP+ + O-[S-(3R)-hydroxy-(5Z)-dodecenoylpantetheine-4'-phosphoryl]-L-serine residue  (system)
   Genes: g0321

4. 3-hydroxy cis Delta5-dodecenoyl-[acp] dehydratase (RXN0-2144), EC 4.2.1.59
   O-[S-(3R)-hydroxy-(5Z)-dodecenoylpantetheine-4'-phosphoryl]-L-serine residue => O-[S-(2E,5Z-dodecadienoylpantetheine)-4'-phosphoryl]-L-serine residue + H2O  (system)
   Genes: g2471

5. cis-Delta5-dodecenoyl-[acp]:NAD+ oxidoreductase (RXN0-2145), EC 1.3.1.9
   NADH + H+ + O-[S-(2E,5Z-dodecadienoylpantetheine)-4'-phosphoryl]-L-serine residue => Cis-Delta5-dodecenoyl-ACPs + NAD+  (system)
   Genes: g0106